A KEGG organism pathway
Organism: Proteus hauseri (Prokaryotes > Bacteria > Enterobacteria > Proteus) (part 1 of 2)
Projected from a reference pathway through KEGG orthologs, so not all of it need apply to this organism.

Reaction sequence 1
1. L-Glutamate => L-Glutamyl-tRNA(Glu). tRNA(Glu) + L-Glutamate + ATP <=> L-Glutamyl-tRNA(Glu) + Diphosphate + AMP (R05578, EC 6.1.1.17). Catalysed by glutamyl-tRNA synthetase: PH4a_01280.
2. L-Glutamyl-tRNA(Glu) => (S)-4-Amino-5-oxopentanoate. L-Glutamyl-tRNA(Glu) + NADPH + H+ <=> (S)-4-Amino-5-oxopentanoate + tRNA(Glu) + NADP+ (R04109, EC 1.2.1.70). Catalysed by glutamyl-tRNA reductase: PH4a_16355.
3. (S)-4-Amino-5-oxopentanoate => 5-Aminolevulinate. 5-Aminolevulinate <=> (S)-4-Amino-5-oxopentanoate (R02272, EC 5.4.3.8). Catalysed by glutamate-1-semialdehyde 2,1-aminomutase: hemL (PH4a_11025).
4. 5-Aminolevulinate => Porphobilinogen. 2 5-Aminolevulinate <=> Porphobilinogen + 2 H2O (R00036, EC 4.2.1.24). Catalysed by porphobilinogen synthase: PH4a_16600.
5. Porphobilinogen => Hydroxymethylbilane. 4 Porphobilinogen + H2O <=> Hydroxymethylbilane + 4 Ammonia (R00084, EC 2.5.1.61). Catalysed by hydroxymethylbilane synthase: PH4a_08130.
6. Hydroxymethylbilane => Uroporphyrinogen III. Hydroxymethylbilane <=> Uroporphyrinogen III + H2O (R03165, EC 4.2.1.75). Catalysed by uroporphyrinogen-III synthase: PH4a_08125.
7. Uroporphyrinogen III => Coproporphyrinogen III. Uroporphyrinogen III <=> Coproporphyrinogen III + 4 CO2 (R03197, EC 4.1.1.37). Catalysed by uroporphyrinogen decarboxylase: PH4a_05450.
8. Coproporphyrinogen III => Protoporphyrinogen IX. Coproporphyrinogen III + Oxygen <=> Protoporphyrinogen IX + 2 CO2 + 2 H2O (R03220, EC 1.3.3.3). Catalysed by coproporphyrinogen III oxidase: PH4a_01395. Alternatively: Coproporphyrinogen III + 2 S-Adenosyl-L-methionine <=> Protoporphyrinogen IX + 2 CO2 + 2 L-Methionine + 2 5'-Deoxyadenosine (R06895, EC 1.3.98.3). Catalysed by oxygen-independent coproporphyrinogen III oxidase: hemN (PH4a_05975).
9. Protoporphyrinogen IX => Protoporphyrin. Protoporphyrinogen IX + 3 Quinone <=> Protoporphyrin + 3 Hydroquinone (R09489, EC 1.3.5.3). Catalysed by menaquinone-dependent protoporphyrinogen oxidase: PH4a_09145.
10. Protoporphyrin => Heme. Protoporphyrin + Fe2+ <=> Heme + 2 H+ (R00310, EC 4.98.1.1). Catalysed by protoporphyrin/coproporphyrin ferrochelatase: PH4a_03220.

Reaction sequence 2
1. Malonyl-[acyl-carrier protein] => Malonyl-[acp] methyl ester. S-Adenosyl-L-methionine + Malonyl-[acyl-carrier protein] <=> S-Adenosyl-L-homocysteine + Malonyl-[acp] methyl ester (R09543, EC 2.1.1.197). Catalysed by malonyl-CoA O-methyltransferase: bioC (PH4a_12455).
2. Malonyl-[acp] methyl ester => 3-Ketoglutaryl-[acp] methyl ester. Malonyl-[acp] methyl ester + Malonyl-[acyl-carrier protein] <=> 3-Ketoglutaryl-[acp] methyl ester + CO2 + Acyl-carrier protein (R10115, EC 2.3.1.179, 2.3.1.41). Catalysed by 3-oxoacyl-[acyl-carrier-protein] synthase I: PH4a_00730; 3-oxoacyl-[acyl-carrier-protein] synthase II: fabF (PH4a_13625).
3. 3-Ketoglutaryl-[acp] methyl ester => 3-Hydroxyglutaryl-[acp] methyl ester. 3-Ketoglutaryl-[acp] methyl ester + NADPH + H+ <=> 3-Hydroxyglutaryl-[acp] methyl ester + NADP+ (R10116, EC 1.1.1.100). Catalysed by 3-oxoacyl-[acyl-carrier protein] reductase: PH4a_13615.
4. 3-Hydroxyglutaryl-[acp] methyl ester => Enoylglutaryl-[acp] methyl ester. 3-Hydroxyglutaryl-[acp] methyl ester <=> Enoylglutaryl-[acp] methyl ester + H2O (R10117, EC 4.2.1.59). Catalysed by 3-hydroxyacyl-[acyl-carrier-protein] dehydratase: fabZ (PH4a_03620), PH4a_12600.
5. Enoylglutaryl-[acp] methyl ester => Glutaryl-[acp] methyl ester. Enoylglutaryl-[acp] methyl ester + NADPH + H+ <=> Glutaryl-[acp] methyl ester + NADP+ (R10118, EC 1.3.1.10). Catalysed by enoyl-[acyl-carrier protein] reductase I: PH4a_14540.
6. Glutaryl-[acp] methyl ester => 3-Ketopimeloyl-[acp] methyl ester. Glutaryl-[acp] methyl ester + Malonyl-[acyl-carrier protein] <=> 3-Ketopimeloyl-[acp] methyl ester + CO2 + Acyl-carrier protein (R10119, EC 2.3.1.179, 2.3.1.41). Catalysed by 3-oxoacyl-[acyl-carrier-protein] synthase I: PH4a_00730; 3-oxoacyl-[acyl-carrier-protein] synthase II: fabF.
7. 3-Ketopimeloyl-[acp] methyl ester => 3-Hydroxypimeloyl-[acp] methyl ester. 3-Ketopimeloyl-[acp] methyl ester + NADPH + H+ <=> 3-Hydroxypimeloyl-[acp] methyl ester + NADP+ (R10120, EC 1.1.1.100). Catalysed by 3-oxoacyl-[acyl-carrier protein] reductase: PH4a_13615.
8. 3-Hydroxypimeloyl-[acp] methyl ester => Enoylpimeloyl-[acp] methyl ester. 3-Hydroxypimeloyl-[acp] methyl ester <=> Enoylpimeloyl-[acp] methyl ester + H2O (R10121, EC 4.2.1.59). Catalysed by 3-hydroxyacyl-[acyl-carrier-protein] dehydratase: fabZ, PH4a_12600.
9. Enoylpimeloyl-[acp] methyl ester => Pimeloyl-[acyl-carrier protein] methyl ester. Enoylpimeloyl-[acp] methyl ester + NADPH + H+ <=> Pimeloyl-[acyl-carrier protein] methyl ester + NADP+ (R10122, EC 1.3.1.10). Catalysed by enoyl-[acyl-carrier protein] reductase I: PH4a_14540.
10. Pimeloyl-[acyl-carrier protein] methyl ester => Pimeloyl-[acyl-carrier protein]. Pimeloyl-[acyl-carrier protein] methyl ester + H2O <=> Pimeloyl-[acyl-carrier protein] + Methanol (R09725, EC 3.1.1.85). Catalysed by pimeloyl-[acyl-carrier protein] methyl ester esterase: bioH (PH4a_06115).

Reaction sequence 3
1. GTP => 2,5-Diamino-6-(5-phospho-D-ribosylamino)pyrimidin-4(3H)-one. GTP + 4 H2O <=> Formate + 2,5-Diamino-6-(5-phospho-D-ribosylamino)pyrimidin-4(3H)-one + 2 Orthophosphate (R00425, EC 3.5.4.25). Catalysed by GTP cyclohydrolase II: ribA (PH4a_14875).
2. 2,5-Diamino-6-(5-phospho-D-ribosylamino)pyrimidin-4(3H)-one => 5-Amino-6-(5'-phosphoribosylamino)uracil. 2,5-Diamino-6-(5-phospho-D-ribosylamino)pyrimidin-4(3H)-one + H2O <=> 5-Amino-6-(5'-phosphoribosylamino)uracil + Ammonia (R03459, EC 3.5.4.26). Catalysed by diaminohydroxyphosphoribosylaminopyrimidine deaminase / 5-amino-6-(5-phosphoribosylamino)uracil reductase: PH4a_10405.
3. 5-Amino-6-(5'-phosphoribosylamino)uracil => 5-Amino-6-(5'-phospho-D-ribitylamino)uracil. 5-Amino-6-(5'-phospho-D-ribitylamino)uracil + NADP+ <=> 5-Amino-6-(5'-phosphoribosylamino)uracil + NADPH + H+ (R03458, EC 1.1.1.193). Catalysed by diaminohydroxyphosphoribosylaminopyrimidine deaminase / 5-amino-6-(5-phosphoribosylamino)uracil reductase: PH4a_10405.
4. 5-Amino-6-(5'-phospho-D-ribitylamino)uracil => 5-Amino-6-(1-D-ribitylamino)uracil. 5-Amino-6-(5'-phospho-D-ribitylamino)uracil + H2O <=> 5-Amino-6-(1-D-ribitylamino)uracil + Orthophosphate (R07280, EC 3.1.3.104). Catalysed by FMN hydrolase / 5-amino-6-(5-phospho-D-ribitylamino)uracil phosphatase: PH4a_08165.
5. New starting compound: D-Ribulose 5-phosphate => L-3,4-Dihydroxybutan-2-one 4-phosphate. D-Ribulose 5-phosphate <=> L-3,4-Dihydroxybutan-2-one 4-phosphate + Formate (R07281, EC 4.1.99.12). Catalysed by 3,4-dihydroxy 2-butanone 4-phosphate synthase: ribB (PH4a_04005).
6. 5-Amino-6-(1-D-ribitylamino)uracil + L-3,4-Dihydroxybutan-2-one 4-phosphate => 6,7-Dimethyl-8-(D-ribityl)lumazine. 5-Amino-6-(1-D-ribitylamino)uracil + L-3,4-Dihydroxybutan-2-one 4-phosphate <=> 6,7-Dimethyl-8-(D-ribityl)lumazine + 2 H2O + Orthophosphate (R04457, EC 2.5.1.78). Catalysed by 6,7-dimethyl-8-ribityllumazine synthase: PH4a_10410.
7. 6,7-Dimethyl-8-(D-ribityl)lumazine => Riboflavin. 2 6,7-Dimethyl-8-(D-ribityl)lumazine <=> Riboflavin + 5-Amino-6-(1-D-ribitylamino)uracil (R00066, EC 2.5.1.9). Catalysed by riboflavin synthase: PH4a_14440.
8. Riboflavin => FMN. ATP + Riboflavin <=> ADP + FMN (R00549, EC 2.7.1.26). Catalysed by riboflavin kinase / FMN adenylyltransferase: PH4a_10090.
9. FMN => FAD. ATP + FMN <=> Diphosphate + FAD (R00161, EC 2.7.7.2). Catalysed by riboflavin kinase / FMN adenylyltransferase: PH4a_10090.

Reaction sequence 4
1. Chorismate <=> Isochorismate (R01717, EC 5.4.4.2). Catalysed by menaquinone-specific isochorismate synthase: PH4a_00445.
2. Isochorismate => 2-Succinyl-5-enolpyruvyl-6-hydroxy-3-cyclohexene-1-carboxylate. Isochorismate + 2-Oxoglutarate <=> 2-Succinyl-5-enolpyruvyl-6-hydroxy-3-cyclohexene-1-carboxylate + CO2 (R08165, EC 2.2.1.9). Catalysed by 2-succinyl-5-enolpyruvyl-6-hydroxy-3-cyclohexene-1-carboxylate synthase: PH4a_00440.
3. 2-Succinyl-5-enolpyruvyl-6-hydroxy-3-cyclohexene-1-carboxylate => (1R,6R)-6-Hydroxy-2-succinylcyclohexa-2,4-diene-1-carboxylate. 2-Succinyl-5-enolpyruvyl-6-hydroxy-3-cyclohexene-1-carboxylate <=> (1R,6R)-6-Hydroxy-2-succinylcyclohexa-2,4-diene-1-carboxylate + Pyruvate (R08166, EC 4.2.99.20). Catalysed by 2-succinyl-6-hydroxy-2,4-cyclohexadiene-1-carboxylate synthase: PH4a_00435.
4. (1R,6R)-6-Hydroxy-2-succinylcyclohexa-2,4-diene-1-carboxylate => 2-Succinylbenzoate. 2-Succinylbenzoate + H2O <=> (1R,6R)-6-Hydroxy-2-succinylcyclohexa-2,4-diene-1-carboxylate (R04031, EC 4.2.1.113). Catalysed by o-succinylbenzoate synthase: PH4a_00425.
5. 2-Succinylbenzoate => 2-Succinylbenzoyl-CoA. ATP + 2-Succinylbenzoate + CoA <=> AMP + Diphosphate + 2-Succinylbenzoyl-CoA (R04030, EC 6.2.1.26). Catalysed by o-succinylbenzoate---CoA ligase: PH4a_00420.
6. 2-Succinylbenzoyl-CoA => 1,4-Dihydroxy-2-naphthoyl-CoA. 2-Succinylbenzoyl-CoA <=> 1,4-Dihydroxy-2-naphthoyl-CoA + H2O (R07263, EC 4.1.3.36). Catalysed by naphthoate synthase: PH4a_00430.
7. 1,4-Dihydroxy-2-naphthoyl-CoA => 1,4-Dihydroxy-2-naphthoate. 1,4-Dihydroxy-2-naphthoyl-CoA + H2O <=> 1,4-Dihydroxy-2-naphthoate + CoA (R07262, EC 3.1.2.28). Catalysed by 1,4-dihydroxy-2-naphthoyl-CoA hydrolase: PH4a_14355.
8. 1,4-Dihydroxy-2-naphthoate + all-trans-Polyprenyl diphosphate => Demethylmenaquinol. all-trans-Polyprenyl diphosphate + 1,4-Dihydroxy-2-naphthoate <=> Demethylmenaquinol + Diphosphate + CO2 (R10757, EC 2.5.1.74). Catalysed by 1,4-dihydroxy-2-naphthoate polyprenyltransferase: PH4a_07475.
9. Demethylmenaquinol => Menaquinol. Demethylmenaquinol + S-Adenosyl-L-methionine <=> Menaquinol + S-Adenosyl-L-homocysteine (R09736, EC 2.1.1.163). Catalysed by demethylmenaquinone methyltransferase / 2-methoxy-6-polyprenyl-1,4-benzoquinol methylase: PH4a_09070.

Reaction sequence 5
1. Chorismate <=> 4-Hydroxybenzoate. 4-Hydroxybenzoate + Pyruvate <=> Chorismate (R01302, EC 4.1.3.40). Catalysed by chorismate lyase: PH4a_05315.
2. 4-Hydroxybenzoate + all-trans-Polyprenyl diphosphate => 4-Hydroxy-3-polyprenylbenzoate. all-trans-Polyprenyl diphosphate + 4-Hydroxybenzoate <=> 4-Hydroxy-3-polyprenylbenzoate + Diphosphate (R05000, EC 2.5.1.39). Catalysed by 4-hydroxybenzoate polyprenyltransferase: ubiA (PH4a_05310).
3. 4-Hydroxy-3-polyprenylbenzoate => 2-Polyprenylphenol. 2-Polyprenylphenol + CO2 <=> 4-Hydroxy-3-polyprenylbenzoate (R04985, EC 4.1.1.98). Catalysed by 4-hydroxy-3-polyprenylbenzoate decarboxylase: PH4a_09110; flavin prenyltransferase: PH4a_00670.
4. 2-Polyprenylphenol => 2-Polyprenyl-6-hydroxyphenol. 2-Polyprenylphenol + NADPH + H+ + Oxygen <=> 2-Polyprenyl-6-hydroxyphenol + NADP+ + H2O (R08768, EC 1.14.13.240). Catalysed by 2-polyprenylphenol 6-hydroxylase: PH4a_02085.
5. 2-Polyprenyl-6-hydroxyphenol => 2-Polyprenyl-6-methoxyphenol. 2-Polyprenyl-6-hydroxyphenol + S-Adenosyl-L-methionine <=> 2-Polyprenyl-6-methoxyphenol + S-Adenosyl-L-homocysteine (R08769, EC 2.1.1.222). Catalysed by 2-polyprenyl-6-hydroxyphenyl methylase / 3-demethylubiquinone-9 3-methyltransferase: PH4a_00370.
6. 2-Polyprenyl-6-methoxyphenol => 2-Methoxy-6-all-trans-polyprenyl-1,4-benzoquinol. 2-Polyprenyl-6-methoxyphenol + Oxygen <=> 2-Methoxy-6-all-trans-polyprenyl-1,4-benzoquinol + H2O (R12658, EC 1.14.13.-). Catalysed by 2-octaprenyl-6-methoxyphenol hydroxylase: PH4a_02090.
7. 2-Methoxy-6-all-trans-polyprenyl-1,4-benzoquinol => 5-Methoxy-2-methyl-3-(all-trans-polyprenyl)benzene-1,4-diol. S-Adenosyl-L-methionine + 2-Methoxy-6-all-trans-polyprenyl-1,4-benzoquinol <=> S-Adenosyl-L-homocysteine + 5-Methoxy-2-methyl-3-(all-trans-polyprenyl)benzene-1,4-diol (R09737, EC 2.1.1.201). Catalysed by demethylmenaquinone methyltransferase / 2-methoxy-6-polyprenyl-1,4-benzoquinol methylase: PH4a_09070.
8. 5-Methoxy-2-methyl-3-(all-trans-polyprenyl)benzene-1,4-diol => 3-Demethylubiquinol. 5-Methoxy-2-methyl-3-(all-trans-polyprenyl)benzene-1,4-diol + Reduced acceptor + Oxygen <=> 3-Demethylubiquinol + Acceptor + H2O (R12067, EC 1.14.99.60). Catalysed by 3-demethoxyubiquinol 3-hydroxylase: PH4a_11990.
9. 3-Demethylubiquinol => Ubiquinol. S-Adenosyl-L-methionine + 3-Demethylubiquinol <=> S-Adenosyl-L-homocysteine + Ubiquinol (R12657, EC 2.1.1.64). Catalysed by 2-polyprenyl-6-hydroxyphenyl methylase / 3-demethylubiquinone-9 3-methyltransferase: PH4a_00370.

Reaction sequence 6 (genes listed for only part of it)
1. GTP => Formamidopyrimidine nucleoside triphosphate. GTP + H2O <=> Formamidopyrimidine nucleoside triphosphate (R00428, EC 3.5.4.16). Catalysed by GTP cyclohydrolase IA: PH4a_12660.
2. Formamidopyrimidine nucleoside triphosphate => 2,5-Diaminopyrimidine nucleoside triphosphate. Formamidopyrimidine nucleoside triphosphate + H2O <=> 2,5-Diaminopyrimidine nucleoside triphosphate + Formate (R05046, EC 3.5.4.16). Catalysed by GTP cyclohydrolase IA: PH4a_12660.
3. 2,5-Diaminopyrimidine nucleoside triphosphate <=> 2,5-Diamino-6-(5'-triphosphoryl-3',4'-trihydroxy-2'-oxopentyl)-amino-4-oxopyrimidine (R05048, EC 3.5.4.16). Catalysed by GTP cyclohydrolase IA: PH4a_12660.
4. 2,5-Diamino-6-(5'-triphosphoryl-3',4'-trihydroxy-2'-oxopentyl)-amino-4-oxopyrimidine => 7,8-Dihydroneopterin 3'-triphosphate. 7,8-Dihydroneopterin 3'-triphosphate + H2O <=> 2,5-Diamino-6-(5'-triphosphoryl-3',4'-trihydroxy-2'-oxopentyl)-amino-4-oxopyrimidine (R04639, EC 3.5.4.16). Catalysed by GTP cyclohydrolase IA: PH4a_12660.
5. 7,8-Dihydroneopterin 3'-triphosphate => Dihydroneopterin phosphate. 7,8-Dihydroneopterin 3'-triphosphate + H2O <=> Dihydroneopterin phosphate + Diphosphate (R04638, EC 3.6.1.67). Catalysed by dihydroneopterin triphosphate diphosphatase: PH4a_16215.
6. Dihydroneopterin phosphate => 7,8-Dihydroneopterin. Reaction R04621. No gene is listed for this step.
* Alternative to steps 5-6: 7,8-Dihydroneopterin 3'-triphosphate => 7,8-Dihydroneopterin. 7,8-Dihydroneopterin 3'-triphosphate + 3 H2O <=> 7,8-Dihydroneopterin + 3 Orthophosphate (R04620, EC 3.1.3.1). Catalysed by alkaline phosphatase: PH4a_04440.
7. 7,8-Dihydroneopterin => 6-(Hydroxymethyl)-7,8-dihydropterin. 7,8-Dihydroneopterin <=> Glycolaldehyde + 6-(Hydroxymethyl)-7,8-dihydropterin (R03504, EC 4.1.2.25). Catalysed by 7,8-dihydroneopterin aldolase/epimerase/oxygenase: folB (PH4a_04055).
8. 6-(Hydroxymethyl)-7,8-dihydropterin => 6-Hydroxymethyl-7,8-dihydropterin diphosphate. ATP + 6-(Hydroxymethyl)-7,8-dihydropterin <=> AMP + 6-Hydroxymethyl-7,8-dihydropterin diphosphate (R03503, EC 2.7.6.3). Catalysed by 2-amino-4-hydroxy-6-hydroxymethyldihydropteridine diphosphokinase: folK (PH4a_10990).
9. From the product of step 7: 6-(Hydroxymethyl)-7,8-dihydropterin => Dihydropteroate. 6-(Hydroxymethyl)-7,8-dihydropterin + 4-Aminobenzoate <=> Dihydropteroate + H2O (R03066, EC 2.5.1.15). Catalysed by dihydropteroate synthase: PH4a_08515.
10. From the product of step 8: 6-Hydroxymethyl-7,8-dihydropterin diphosphate => Dihydropteroate. 6-Hydroxymethyl-7,8-dihydropterin diphosphate + 4-Aminobenzoate <=> Diphosphate + Dihydropteroate (R03067, EC 2.5.1.15). Catalysed by dihydropteroate synthase: PH4a_08515.
11. Dihydropteroate => Dihydrofolate. ATP + Dihydropteroate + L-Glutamate <=> ADP + Orthophosphate + Dihydrofolate (R02237, EC 6.3.2.12, 6.3.2.17). Catalysed by dihydrofolate synthase / folylpolyglutamate synthase: PH4a_00690.
12. Dihydrofolate <=> Tetrahydrofolate. Tetrahydrofolate + NAD+ <=> Dihydrofolate + NADH + H+ (R00936, EC 1.5.1.3). Catalysed by dihydrofolate reductase: PH4a_03930. Alternatively: Tetrahydrofolate + NADP+ <=> Dihydrofolate + NADPH + H+ (R00939, EC 1.5.1.3). Catalysed by dihydrofolate reductase: PH4a_03930.

Reaction sequence 7 (genes listed for only part of it)
1. Sulfur-carrier protein => Adenylyl-[sulfur-carrier protein]. Sulfur-carrier protein + ATP <=> Adenylyl-[sulfur-carrier protein] + Diphosphate (R07459, EC 2.7.7.73). Catalysed by sulfur carrier protein ThiS adenylyltransferase: PH4a_05475.
2. Adenylyl-[sulfur-carrier protein] => Thiocarboxy-[sulfur-carrier protein]. [Enzyme]-S-sulfanylcysteine + Adenylyl-[sulfur-carrier protein] + Reduced acceptor <=> AMP + Thiocarboxy-[sulfur-carrier protein] + [Enzyme]-cysteine + Acceptor (R07461, EC 2.8.1.4). Catalysed by tRNA uracil 4-sulfurtransferase: PH4a_10475.
3. New starting compound: L-Tyrosine => Iminoglycine. L-Tyrosine + S-Adenosyl-L-methionine + Reduced acceptor <=> Iminoglycine + 4-Cresol + 5'-Deoxyadenosine + L-Methionine + Acceptor (R10246, EC 4.1.99.19). Catalysed by 2-iminoacetate synthase: PH4a_05490.
4. 1-Deoxy-D-xylulose 5-phosphate + Iminoglycine + Thiocarboxy-[sulfur-carrier protein] => 2-[(2R,5Z)-2-Carboxy-4-methylthiazol-5(2H)-ylidene]ethyl phosphate. 1-Deoxy-D-xylulose 5-phosphate + Iminoglycine + Thiocarboxy-[sulfur-carrier protein] <=> 2-[(2R,5Z)-2-Carboxy-4-methylthiazol-5(2H)-ylidene]ethyl phosphate + Sulfur-carrier protein + 2 H2O (R10247, EC 2.8.1.10). Catalysed by thiazole synthase: PH4a_05485.
5. 2-[(2R,5Z)-2-Carboxy-4-methylthiazol-5(2H)-ylidene]ethyl phosphate => 2-(2-Carboxy-4-methylthiazol-5-yl)ethyl phosphate. Reaction R09977. No gene is listed for this step.
6. New starting compound: Aminoimidazole ribotide => 4-Amino-2-methyl-5-(phosphooxymethyl)pyrimidine. Aminoimidazole ribotide + S-Adenosyl-L-methionine <=> 4-Amino-2-methyl-5-(phosphooxymethyl)pyrimidine + 5'-Deoxyadenosine + L-Methionine + Formate + CO (R03472, EC 4.1.99.17). Catalysed by phosphomethylpyrimidine synthase: PH4a_05465.
7. 4-Amino-2-methyl-5-(phosphooxymethyl)pyrimidine => 4-Amino-5-hydroxymethyl-2-methylpyrimidine diphosphate. ATP + 4-Amino-2-methyl-5-(phosphooxymethyl)pyrimidine <=> ADP + 4-Amino-5-hydroxymethyl-2-methylpyrimidine diphosphate (R04509, EC 2.7.4.7). Catalysed by hydroxymethylpyrimidine/phosphomethylpyrimidine kinase: thiD (PH4a_17620).
8. 4-Amino-5-hydroxymethyl-2-methylpyrimidine diphosphate + 2-(2-Carboxy-4-methylthiazol-5-yl)ethyl phosphate => Thiamin monophosphate. 4-Amino-5-hydroxymethyl-2-methylpyrimidine diphosphate + 2-(2-Carboxy-4-methylthiazol-5-yl)ethyl phosphate <=> Thiamin monophosphate + Diphosphate + CO2 (R10712, EC 2.5.1.3). Catalysed by thiamine-phosphate pyrophosphorylase: PH4a_05470.
9. Thiamin monophosphate => Thiamin diphosphate. ATP + Thiamin monophosphate <=> ADP + Thiamin diphosphate (R00617, EC 2.7.4.16). Catalysed by thiamine-monophosphate kinase: PH4a_10420.

Reaction sequence 8
1. L-Glutamyl-tRNA(Glu) => (S)-4-Amino-5-oxopentanoate. Reaction R04109 (PH4a_16355), as in step 2 of reaction sequence 1.
2. (S)-4-Amino-5-oxopentanoate => 5-Aminolevulinate. Reaction R02272 (hemL), as in step 3 of reaction sequence 1.
3. 5-Aminolevulinate => Porphobilinogen. Reaction R00036 (PH4a_16600), as in step 4 of reaction sequence 1.
4. Porphobilinogen => Hydroxymethylbilane. Reaction R00084 (PH4a_08130), as in step 5 of reaction sequence 1.
5. Hydroxymethylbilane => Uroporphyrinogen III. Reaction R03165 (PH4a_08125), as in step 6 of reaction sequence 1.
6. Uroporphyrinogen III => Precorrin 2. 2 S-Adenosyl-L-methionine + Uroporphyrinogen III <=> 2 S-Adenosyl-L-homocysteine + Precorrin 2 (R03194, EC 2.1.1.107). Catalysed by uroporphyrin-III C-methyltransferase / precorrin-2 dehydrogenase / sirohydrochlorin ferrochelatase: cobA (PH4a_03465), cobA (PH4a_16710); uroporphyrin-III C-methyltransferase: PH4a_08120.
7. Precorrin 2 => Sirohydrochlorin. Precorrin 2 + NAD+ <=> Sirohydrochlorin + NADH + H+ (R03947, EC 1.3.1.76). Catalysed by uroporphyrin-III C-methyltransferase / precorrin-2 dehydrogenase / sirohydrochlorin ferrochelatase: cobA.
8. Sirohydrochlorin => Siroheme. Siroheme + 2 H+ <=> Fe2+ + Sirohydrochlorin (R02864, EC 4.99.1.4). Catalysed by uroporphyrin-III C-methyltransferase / precorrin-2 dehydrogenase / sirohydrochlorin ferrochelatase: cobA.

Reaction sequence 9
1. Chorismate <=> 4-Hydroxybenzoate. Reaction R01302 (PH4a_05315), as in step 1 of reaction sequence 5.
2. 4-Hydroxybenzoate + all-trans-Polyprenyl diphosphate => 4-Hydroxy-3-polyprenylbenzoate. Reaction R05000 (ubiA), as in step 2 of reaction sequence 5.
3. 4-Hydroxy-3-polyprenylbenzoate => 2-Polyprenylphenol. Reaction R04985 (PH4a_09110, PH4a_00670), as in step 3 of reaction sequence 5.
4. 2-Polyprenylphenol => 2-Polyprenyl-6-hydroxyphenol. 2-Polyprenylphenol + Prephenate + Acceptor <=> 2-Polyprenyl-6-hydroxyphenol + Phenylpyruvate + CO2 + Reduced acceptor (R13439, EC 1.97.1.15). Catalysed by 2-(all-trans-polyprenyl)phenol 6-hydroxylase (prephenate) UbiU: PH4a_08620; 2-(all-trans-polyprenyl)phenol 6-hydroxylase (prephenate) UbiV: PH4a_08615.
5. 2-Polyprenyl-6-hydroxyphenol => 2-Polyprenyl-6-methoxyphenol. Reaction R08769 (PH4a_00370), as in step 5 of reaction sequence 5.

The pathway described above: Biosynthesis of cofactors - Proteus hauseri
KEGG pathway phau01240
Class: Pathway map
